# Thiamine metabolism - Zymomonas mobilis subsp. mobilis NRRL B-12526
KEGG pathway zmr00730
Organism: Zymomonas mobilis subsp. mobilis NRRL B-12526 (Prokaryotes > Bacteria > Alphaproteobacteria > Zymomonas)
The steps and any description are KEGG's general ones. This genome's genes are matched to them by orthology.
Class: Metabolism > Metabolism of cofactors and vitamins

Thiamine biosynthesis, prokaryotes, AIR (+ DXP/tyrosine) => TMP/TPP (module M00127, partly present):
1) Sulfur-carrier protein => Adenylyl-[sulfur-carrier protein]. Reaction R07459. No gene is listed for this step.
2) Adenylyl-[sulfur-carrier protein] => Thiocarboxy-[sulfur-carrier protein]. Reaction R07461. No gene is listed for this step.
3) New starting compound: L-Tyrosine => Iminoglycine. Reaction R10246. No gene is listed for this step.
4) 1-Deoxy-D-xylulose 5-phosphate + Iminoglycine + Thiocarboxy-[sulfur-carrier protein] => 2-[(2R,5Z)-2-Carboxy-4-methylthiazol-5(2H)-ylidene]ethyl phosphate. 1-Deoxy-D-xylulose 5-phosphate + Iminoglycine + Thiocarboxy-[sulfur-carrier protein] <=> 2-[(2R,5Z)-2-Carboxy-4-methylthiazol-5(2H)-ylidene]ethyl phosphate + Sulfur-carrier protein + 2 H2O (R10247, EC 2.8.1.10). Catalysed by thiazole synthase: thiG (A254_00553).
5) 2-[(2R,5Z)-2-Carboxy-4-methylthiazol-5(2H)-ylidene]ethyl phosphate => 2-(2-Carboxy-4-methylthiazol-5-yl)ethyl phosphate. Reaction R09977. No gene is listed for this step.
6) New starting compound: Aminoimidazole ribotide => 4-Amino-2-methyl-5-(phosphooxymethyl)pyrimidine. Aminoimidazole ribotide + S-Adenosyl-L-methionine <=> 4-Amino-2-methyl-5-(phosphooxymethyl)pyrimidine + 5'-Deoxyadenosine + L-Methionine + Formate + CO (R03472, EC 4.1.99.17). Catalysed by phosphomethylpyrimidine synthase: thiC (A254_01064).
7) 4-Amino-2-methyl-5-(phosphooxymethyl)pyrimidine => 4-Amino-5-hydroxymethyl-2-methylpyrimidine diphosphate. ATP + 4-Amino-2-methyl-5-(phosphooxymethyl)pyrimidine <=> ADP + 4-Amino-5-hydroxymethyl-2-methylpyrimidine diphosphate (R04509, EC 2.7.4.7). Catalysed by hydroxymethylpyrimidine/phosphomethylpyrimidine kinase: thiD (A254_00314).
8) 4-Amino-5-hydroxymethyl-2-methylpyrimidine diphosphate + 2-(2-Carboxy-4-methylthiazol-5-yl)ethyl phosphate => Thiamin monophosphate. 4-Amino-5-hydroxymethyl-2-methylpyrimidine diphosphate + 2-(2-Carboxy-4-methylthiazol-5-yl)ethyl phosphate <=> Thiamin monophosphate + Diphosphate + CO2 (R10712, EC 2.5.1.3). Catalysed by thiamine-phosphate pyrophosphorylase: A254_01704, thiE (A254_00924).
9) Thiamin monophosphate => Thiamin diphosphate. ATP + Thiamin monophosphate <=> ADP + Thiamin diphosphate (R00617, EC 2.7.4.16). Catalysed by thiamine-monophosphate kinase: thiL (A254_01602).

Thiamine salvage pathway, HMP/HET => TMP (module M00899, partly present):
1) 5-(2-Hydroxyethyl)-4-methylthiazole => 4-Methyl-5-(2-phosphooxyethyl)thiazole. Reaction R04448. No gene is listed for this step.
2) New starting compound: 4-Amino-5-hydroxymethyl-2-methylpyrimidine => 4-Amino-2-methyl-5-(phosphooxymethyl)pyrimidine. ATP + 4-Amino-5-hydroxymethyl-2-methylpyrimidine <=> ADP + 4-Amino-2-methyl-5-(phosphooxymethyl)pyrimidine (R03471, EC 2.7.1.49). Catalysed by hydroxymethylpyrimidine/phosphomethylpyrimidine kinase: thiD.
3) 4-Amino-2-methyl-5-(phosphooxymethyl)pyrimidine => 4-Amino-5-hydroxymethyl-2-methylpyrimidine diphosphate. Reaction R04509 (thiD), as in step 7 of module M00127.
4) 4-Amino-5-hydroxymethyl-2-methylpyrimidine diphosphate + 4-Methyl-5-(2-phosphooxyethyl)thiazole => Thiamin monophosphate. 4-Amino-5-hydroxymethyl-2-methylpyrimidine diphosphate + 4-Methyl-5-(2-phosphooxyethyl)thiazole <=> Diphosphate + Thiamin monophosphate (R03223, EC 2.5.1.3). Catalysed by thiamine-phosphate pyrophosphorylase: A254_01704, thiE.

Further reactions:
- Thiamin diphosphate => Thiamin triphosphate. Thiamin diphosphate + ADP <=> Thiamin triphosphate + AMP (R11319, EC 2.7.4.3). Catalysed by adenylate kinase: adk (A254_00733).
- D-Glyceraldehyde 3-phosphate + Pyruvate => 1-Deoxy-D-xylulose 5-phosphate. Pyruvate + D-Glyceraldehyde 3-phosphate <=> 1-Deoxy-D-xylulose 5-phosphate + CO2 (R05636, EC 2.2.1.7). Catalysed by 1-deoxy-D-xylulose-5-phosphate synthase: A254_00096, A254_01559.
- [Enzyme]-cysteine + L-Cysteine => [Enzyme]-S-sulfanylcysteine. [Enzyme]-cysteine + L-Cysteine <=> [Enzyme]-S-sulfanylcysteine + L-Alanine (R07460, EC 2.8.1.7). Catalysed by cysteine desulfurase: iscS (A254_00447), A254_00295, nifS (A254_01343).
